Rhodosporidium toruloides-GEM_v1.3.0 (SysBioChalmers/MESBcourse): Transport (part 15 of 17)
Organism: Rhodotorula toruloides NP11
2736 reactions and 194 genes.
The model file names no subsystems; reactions are grouped by the subsystem or pathway that their identifiers have in BiGG, VMH, KEGG or MetaCyc, so a group may be only a fragment of its pathway.

reaction | equation | compartment | EC | gene rule | PMID
L-tryptophan transport | 1.58624 prot_M7WYM4 [cytoplasm] + H+ [extracellular] + L-tryptophan [extracellular] -> H+ [cytoplasm] + L-tryptophan [cytoplasm] | several | - | RHTO_07825 | -
L-tryptophan transport (reversible) | 1.58624 prot_M7WYM4 [cytoplasm] + H+ [cytoplasm] + L-tryptophan [cytoplasm] -> H+ [extracellular] + L-tryptophan [extracellular] | several | - | RHTO_07825 | -
L-tryptophan transport | 0.527311 prot_M7XGP3 [cytoplasm] + H+ [extracellular] + L-tryptophan [extracellular] -> H+ [cytoplasm] + L-tryptophan [cytoplasm] | several | - | RHTO_07915 | -
L-tryptophan transport (reversible) | 0.527311 prot_M7XGP3 [cytoplasm] + H+ [cytoplasm] + L-tryptophan [cytoplasm] -> H+ [extracellular] + L-tryptophan [extracellular] | several | - | RHTO_07915 | -
tryptophan transport | L-tryptophan [cytoplasm] -> L-tryptophan [mitochondrion] | several | - | - | -
L-tyrosine transport | 3.03127 prot_M7XGE8 [cytoplasm] + H+ [vacuole] + L-tyrosine [cytoplasm] -> H+ [cytoplasm] + L-tyrosine [vacuole] | several | - | RHTO_05155 | -
L-tyrosine transport | 1.79398 prot_M7X7A7 [cytoplasm] + H+ [extracellular] + L-tyrosine [extracellular] -> H+ [cytoplasm] + L-tyrosine [cytoplasm] | several | - | RHTO_00393 | -
L-tyrosine transport (reversible) | 1.79398 prot_M7X7A7 [cytoplasm] + H+ [cytoplasm] + L-tyrosine [cytoplasm] -> H+ [extracellular] + L-tyrosine [extracellular] | several | - | RHTO_00393 | -
L-tyrosine transport | 0.557323 prot_M7X7B2 [cytoplasm] + H+ [extracellular] + L-tyrosine [extracellular] -> H+ [cytoplasm] + L-tyrosine [cytoplasm] | several | - | RHTO_00398 | -
L-tyrosine transport (reversible) | 0.557323 prot_M7X7B2 [cytoplasm] + H+ [cytoplasm] + L-tyrosine [cytoplasm] -> H+ [extracellular] + L-tyrosine [extracellular] | several | - | RHTO_00398 | -
L-tyrosine transport | 0.547091 prot_M7WWW3 [cytoplasm] + H+ [extracellular] + L-tyrosine [extracellular] -> H+ [cytoplasm] + L-tyrosine [cytoplasm] | several | - | RHTO_01079 | -
L-tyrosine transport (reversible) | 0.547091 prot_M7WWW3 [cytoplasm] + H+ [cytoplasm] + L-tyrosine [cytoplasm] -> H+ [extracellular] + L-tyrosine [extracellular] | several | - | RHTO_01079 | -
L-tyrosine transport | 2.37656 prot_M7WMG2 [cytoplasm] + H+ [extracellular] + L-tyrosine [extracellular] -> H+ [cytoplasm] + L-tyrosine [cytoplasm] | several | - | RHTO_01344 | -
L-tyrosine transport (reversible) | 2.37656 prot_M7WMG2 [cytoplasm] + H+ [cytoplasm] + L-tyrosine [cytoplasm] -> H+ [extracellular] + L-tyrosine [extracellular] | several | - | RHTO_01344 | -
L-tyrosine transport | 0.567417 prot_M7XD37 [cytoplasm] + H+ [extracellular] + L-tyrosine [extracellular] -> H+ [cytoplasm] + L-tyrosine [cytoplasm] | several | - | RHTO_01346 | -
L-tyrosine transport (reversible) | 0.567417 prot_M7XD37 [cytoplasm] + H+ [cytoplasm] + L-tyrosine [cytoplasm] -> H+ [extracellular] + L-tyrosine [extracellular] | several | - | RHTO_01346 | -
L-tyrosine transport | 1.53058 prot_M7WRR7 [cytoplasm] + H+ [extracellular] + L-tyrosine [extracellular] -> H+ [cytoplasm] + L-tyrosine [cytoplasm] | several | - | RHTO_02350 | -
L-tyrosine transport (reversible) | 1.53058 prot_M7WRR7 [cytoplasm] + H+ [cytoplasm] + L-tyrosine [cytoplasm] -> H+ [extracellular] + L-tyrosine [extracellular] | several | - | RHTO_02350 | -
L-tyrosine transport | 1.47915 prot_M7WSQ5 [cytoplasm] + H+ [extracellular] + L-tyrosine [extracellular] -> H+ [cytoplasm] + L-tyrosine [cytoplasm] | several | - | RHTO_07341 | -
L-tyrosine transport (reversible) | 1.47915 prot_M7WSQ5 [cytoplasm] + H+ [cytoplasm] + L-tyrosine [cytoplasm] -> H+ [extracellular] + L-tyrosine [extracellular] | several | - | RHTO_07341 | -
L-tyrosine transport | 1.30073 prot_M7WYM4 [cytoplasm] + H+ [extracellular] + L-tyrosine [extracellular] -> H+ [cytoplasm] + L-tyrosine [cytoplasm] | several | - | RHTO_07825 | -
L-tyrosine transport (reversible) | 1.30073 prot_M7WYM4 [cytoplasm] + H+ [cytoplasm] + L-tyrosine [cytoplasm] -> H+ [extracellular] + L-tyrosine [extracellular] | several | - | RHTO_07825 | -
L-tyrosine transport | 0.342032 prot_M7XGP3 [cytoplasm] + H+ [extracellular] + L-tyrosine [extracellular] -> H+ [cytoplasm] + L-tyrosine [cytoplasm] | several | - | RHTO_07915 | -
L-tyrosine transport (reversible) | 0.342032 prot_M7XGP3 [cytoplasm] + H+ [cytoplasm] + L-tyrosine [cytoplasm] -> H+ [extracellular] + L-tyrosine [extracellular] | several | - | RHTO_07915 | -
tyrosine transport | L-tyrosine [cytoplasm] -> L-tyrosine [mitochondrion] | several | - | - | -
tyrosine transport | L-tyrosine [cytoplasm] -> L-tyrosine [peroxisome] | several | - | - | -
tyrosine transport (reversible) | L-tyrosine [peroxisome] -> L-tyrosine [cytoplasm] | several | - | - | -
L-valine transport | 4.01187 prot_M7X7A7 [cytoplasm] + H+ [extracellular] + L-valine [extracellular] -> H+ [cytoplasm] + L-valine [cytoplasm] | several | - | RHTO_00393 | -
L-valine transport (reversible) | 4.01187 prot_M7X7A7 [cytoplasm] + H+ [cytoplasm] + L-valine [cytoplasm] -> H+ [extracellular] + L-valine [extracellular] | several | - | RHTO_00393 | -
L-valine transport | 1.26138 prot_M7X7B2 [cytoplasm] + H+ [extracellular] + L-valine [extracellular] -> H+ [cytoplasm] + L-valine [cytoplasm] | several | - | RHTO_00398 | -
L-valine transport (reversible) | 1.26138 prot_M7X7B2 [cytoplasm] + H+ [cytoplasm] + L-valine [cytoplasm] -> H+ [extracellular] + L-valine [extracellular] | several | - | RHTO_00398 | -
L-valine transport | 1.12499 prot_M7WWW3 [cytoplasm] + H+ [extracellular] + L-valine [extracellular] -> H+ [cytoplasm] + L-valine [cytoplasm] | several | - | RHTO_01079 | -
L-valine transport (reversible) | 1.12499 prot_M7WWW3 [cytoplasm] + H+ [cytoplasm] + L-valine [cytoplasm] -> H+ [extracellular] + L-valine [extracellular] | several | - | RHTO_01079 | -
L-valine transport | 5.36552 prot_M7WMG2 [cytoplasm] + H+ [extracellular] + L-valine [extracellular] -> H+ [cytoplasm] + L-valine [cytoplasm] | several | - | RHTO_01344 | -
L-valine transport (reversible) | 5.36552 prot_M7WMG2 [cytoplasm] + H+ [cytoplasm] + L-valine [cytoplasm] -> H+ [extracellular] + L-valine [extracellular] | several | - | RHTO_01344 | -
L-valine transport | 1.11493 prot_M7XD37 [cytoplasm] + H+ [extracellular] + L-valine [extracellular] -> H+ [cytoplasm] + L-valine [cytoplasm] | several | - | RHTO_01346 | -
L-valine transport (reversible) | 1.11493 prot_M7XD37 [cytoplasm] + H+ [cytoplasm] + L-valine [cytoplasm] -> H+ [extracellular] + L-valine [extracellular] | several | - | RHTO_01346 | -
L-valine transport | 3.14458 prot_M7WRR7 [cytoplasm] + H+ [extracellular] + L-valine [extracellular] -> H+ [cytoplasm] + L-valine [cytoplasm] | several | - | RHTO_02350 | -
L-valine transport (reversible) | 3.14458 prot_M7WRR7 [cytoplasm] + H+ [cytoplasm] + L-valine [cytoplasm] -> H+ [extracellular] + L-valine [extracellular] | several | - | RHTO_02350 | -
L-valine transport | 2.62377 prot_M7WSQ5 [cytoplasm] + H+ [extracellular] + L-valine [extracellular] -> H+ [cytoplasm] + L-valine [cytoplasm] | several | - | RHTO_07341 | -
L-valine transport (reversible) | 2.62377 prot_M7WSQ5 [cytoplasm] + H+ [cytoplasm] + L-valine [cytoplasm] -> H+ [extracellular] + L-valine [extracellular] | several | - | RHTO_07341 | -
L-valine transport | 3.87054 prot_M7WYM4 [cytoplasm] + H+ [extracellular] + L-valine [extracellular] -> H+ [cytoplasm] + L-valine [cytoplasm] | several | - | RHTO_07825 | -
L-valine transport (reversible) | 3.87054 prot_M7WYM4 [cytoplasm] + H+ [cytoplasm] + L-valine [cytoplasm] -> H+ [extracellular] + L-valine [extracellular] | several | - | RHTO_07825 | -
L-valine transport | 0.868632 prot_M7XGP3 [cytoplasm] + H+ [extracellular] + L-valine [extracellular] -> H+ [cytoplasm] + L-valine [cytoplasm] | several | - | RHTO_07915 | -
L-valine transport (reversible) | 0.868632 prot_M7XGP3 [cytoplasm] + H+ [cytoplasm] + L-valine [cytoplasm] -> H+ [extracellular] + L-valine [extracellular] | several | - | RHTO_07915 | -
valine transport | L-valine [cytoplasm] -> L-valine [mitochondrion] | several | - | - | -
valine transport (reversible) | L-valine [mitochondrion] -> L-valine [cytoplasm] | several | - | - | -
lanosterol transport | 6.04777 prot_M7XZS5 [cytoplasm] + lanosterol [extracellular] -> lanosterol [cytoplasm] | several | - | RHTO_00266 | -
lanosterol transport (reversible) | 6.04777 prot_M7XZS5 [cytoplasm] + lanosterol [cytoplasm] -> lanosterol [extracellular] | several | - | RHTO_00266 | -
lanosterol transport | 15.6452 prot_M7XC53 [cytoplasm] + lanosterol [extracellular] -> lanosterol [cytoplasm] | several | - | RHTO_01810 | -
lanosterol transport (reversible) | 15.6452 prot_M7XC53 [cytoplasm] + lanosterol [cytoplasm] -> lanosterol [extracellular] | several | - | RHTO_01810 | -
lanosterol transport | 20.1253 prot_M7WRW9 [cytoplasm] + lanosterol [extracellular] -> lanosterol [cytoplasm] | several | - | RHTO_02583 | -
lanosterol transport (reversible) | 20.1253 prot_M7WRW9 [cytoplasm] + lanosterol [cytoplasm] -> lanosterol [extracellular] | several | - | RHTO_02583 | -
lanosterol transport | 89.3714 prot_M7XWH3 [cytoplasm] + lanosterol [extracellular] -> lanosterol [cytoplasm] | several | - | RHTO_04782 | -
lanosterol transport (reversible) | 89.3714 prot_M7XWH3 [cytoplasm] + lanosterol [cytoplasm] -> lanosterol [extracellular] | several | - | RHTO_04782 | -
lanosterol transport | 18.2972 prot_M7XUQ9 [cytoplasm] + lanosterol [extracellular] -> lanosterol [cytoplasm] | several | - | RHTO_07037 | -
lanosterol transport (reversible) | 18.2972 prot_M7XUQ9 [cytoplasm] + lanosterol [cytoplasm] -> lanosterol [extracellular] | several | - | RHTO_07037 | -
lanosterol transport, cytoplasm-ER membrane | lanosterol [cytoplasm] -> lanosterol [endoplasmic reticulum membrane] | several | - | - | -
lanosterol transport, cytoplasm-ER membrane (reversible) | lanosterol [endoplasmic reticulum membrane] -> lanosterol [cytoplasm] | several | - | - | -
lanosterol transport, ER membrane-lipid particle | lanosterol [endoplasmic reticulum membrane] -> lanosterol [lipid particle] | several | - | - | -
lanosterol transport, ER membrane-lipid particle (reversible) | lanosterol [lipid particle] -> lanosterol [endoplasmic reticulum membrane] | several | - | - | -
nicotinate transport | 648.58 prot_M7XVL5 [cytoplasm] + nicotinate [extracellular] -> nicotinate [cytoplasm] | several | - | RHTO_06262 | -
nicotinate transport (reversible) | 648.58 prot_M7XVL5 [cytoplasm] + nicotinate [cytoplasm] -> nicotinate [extracellular] | several | - | RHTO_06262 | -
pantothenate transport | 0.404639 prot_M7XL18 [cytoplasm] + (R)-pantothenate [extracellular] + H+ [extracellular] -> (R)-pantothenate [cytoplasm] + H+ [cytoplasm] | several | - | RHTO_04753 | -
pantothenate transport (reversible) | 0.404639 prot_M7XL18 [cytoplasm] + (R)-pantothenate [cytoplasm] + H+ [cytoplasm] -> (R)-pantothenate [extracellular] + H+ [extracellular] | several | - | RHTO_04753 | -
pentaprenyl diphosphate transport | pentaprenyl diphosphate [cytoplasm] -> pentaprenyl diphosphate [mitochondrion] | several | - | - | -
pentaprenyl diphosphate transport (reversible) | pentaprenyl diphosphate [mitochondrion] -> pentaprenyl diphosphate [cytoplasm] | several | - | - | -
potassium transport | 1.18171 prot_M7WJ34 [cytoplasm] + H+ [extracellular] + potassium [extracellular] -> H+ [cytoplasm] + potassium [cytoplasm] | several | - | RHTO_03431 | -
potassium transport (reversible) | 1.18171 prot_M7WJ34 [cytoplasm] + H+ [cytoplasm] + potassium [cytoplasm] -> H+ [extracellular] + potassium [extracellular] | several | - | RHTO_03431 | -
potassium transport | 1.67908 prot_M7XWF8 [cytoplasm] + H+ [extracellular] + potassium [extracellular] -> H+ [cytoplasm] + potassium [cytoplasm] | several | - | RHTO_04767 | -
potassium transport (reversible) | 1.67908 prot_M7XWF8 [cytoplasm] + H+ [cytoplasm] + potassium [cytoplasm] -> H+ [extracellular] + potassium [extracellular] | several | - | RHTO_04767 | -
potassium transport | 1.61106 prot_M7WVH0 [cytoplasm] + H+ [extracellular] + potassium [extracellular] -> H+ [cytoplasm] + potassium [cytoplasm] | several | - | RHTO_04771 | -
potassium transport (reversible) | 1.61106 prot_M7WVH0 [cytoplasm] + H+ [cytoplasm] + potassium [cytoplasm] -> H+ [extracellular] + potassium [extracellular] | several | - | RHTO_04771 | -
putrescine excretion | 0.852616 prot_M7XE94 [cytoplasm] + putrescine [cytoplasm] -> putrescine [extracellular] | several | - | RHTO_05974 | - Closed in the default model.
putrescine transport | 6.37214 prot_M7Y0I3 [cytoplasm] + H+ [cytoplasm] + putrescine [extracellular] -> H+ [extracellular] + putrescine [cytoplasm] | several | - | RHTO_00516 | -
putrescine transport (reversible) | 6.37214 prot_M7Y0I3 [cytoplasm] + H+ [extracellular] + putrescine [cytoplasm] -> H+ [cytoplasm] + putrescine [extracellular] | several | - | RHTO_00516 | -
putrescine transport | 5.82537 prot_M7XLH5 [cytoplasm] + H+ [cytoplasm] + putrescine [extracellular] -> H+ [extracellular] + putrescine [cytoplasm] | several | - | RHTO_02184 | -
putrescine transport (reversible) | 5.82537 prot_M7XLH5 [cytoplasm] + H+ [extracellular] + putrescine [cytoplasm] -> H+ [cytoplasm] + putrescine [extracellular] | several | - | RHTO_02184 | -
putrescine transport | 1.72681 prot_M7XV80 [cytoplasm] + H+ [cytoplasm] + putrescine [extracellular] -> H+ [extracellular] + putrescine [cytoplasm] | several | - | RHTO_06157 | -
putrescine transport (reversible) | 1.72681 prot_M7XV80 [cytoplasm] + H+ [extracellular] + putrescine [cytoplasm] -> H+ [cytoplasm] + putrescine [extracellular] | several | - | RHTO_06157 | -
putrescine transport | 1.4823 prot_M7WRY4 [cytoplasm] + H+ [cytoplasm] + putrescine [extracellular] -> H+ [extracellular] + putrescine [cytoplasm] | several | - | RHTO_07644 | -
putrescine transport (reversible) | 1.4823 prot_M7WRY4 [cytoplasm] + H+ [extracellular] + putrescine [cytoplasm] -> H+ [cytoplasm] + putrescine [extracellular] | several | - | RHTO_07644 | -
putrescine transport | 6.37214 prot_M7Y0I3 [cytoplasm] + H+ [vacuole] + putrescine [cytoplasm] -> H+ [cytoplasm] + putrescine [vacuole] | several | - | RHTO_00516 | -
putrescine transport (reversible) | 6.37214 prot_M7Y0I3 [cytoplasm] + H+ [cytoplasm] + putrescine [vacuole] -> H+ [vacuole] + putrescine [cytoplasm] | several | - | RHTO_00516 | -
putrescine transport | 5.82537 prot_M7XLH5 [cytoplasm] + H+ [vacuole] + putrescine [cytoplasm] -> H+ [cytoplasm] + putrescine [vacuole] | several | - | RHTO_02184 | -
putrescine transport (reversible) | 5.82537 prot_M7XLH5 [cytoplasm] + H+ [cytoplasm] + putrescine [vacuole] -> H+ [vacuole] + putrescine [cytoplasm] | several | - | RHTO_02184 | -
putrescine transport | 1.72681 prot_M7XV80 [cytoplasm] + H+ [vacuole] + putrescine [cytoplasm] -> H+ [cytoplasm] + putrescine [vacuole] | several | - | RHTO_06157 | -
putrescine transport (reversible) | 1.72681 prot_M7XV80 [cytoplasm] + H+ [cytoplasm] + putrescine [vacuole] -> H+ [vacuole] + putrescine [cytoplasm] | several | - | RHTO_06157 | -
putrescine transport | 1.4823 prot_M7WRY4 [cytoplasm] + H+ [vacuole] + putrescine [cytoplasm] -> H+ [cytoplasm] + putrescine [vacuole] | several | - | RHTO_07644 | -
putrescine transport (reversible) | 1.4823 prot_M7WRY4 [cytoplasm] + H+ [cytoplasm] + putrescine [vacuole] -> H+ [vacuole] + putrescine [cytoplasm] | several | - | RHTO_07644 | -
pyridoxine symport | 5.61302 prot_M7WSE6 [cytoplasm] + H+ [extracellular] + pyridoxine [extracellular] -> H+ [cytoplasm] + pyridoxine [cytoplasm] | several | - | RHTO_02411 | -
pyridoxine symport (reversible) | 5.61302 prot_M7WSE6 [cytoplasm] + H+ [cytoplasm] + pyridoxine [cytoplasm] -> H+ [extracellular] + pyridoxine [extracellular] | several | - | RHTO_02411 | -
spermidine transport | 36.0294 prot_M7X6I1 [cytoplasm] + H+ [cytoplasm] + spermidine [extracellular] -> H+ [extracellular] + spermidine [cytoplasm] | several | - | RHTO_00113 | -
spermidine transport (reversible) | 36.0294 prot_M7X6I1 [cytoplasm] + H+ [extracellular] + spermidine [cytoplasm] -> H+ [cytoplasm] + spermidine [extracellular] | several | - | RHTO_00113 | -
spermidine transport | 59.5178 prot_M7WQ41 [cytoplasm] + H+ [cytoplasm] + spermidine [extracellular] -> H+ [extracellular] + spermidine [cytoplasm] | several | - | RHTO_03793 | -
spermidine transport (reversible) | 59.5178 prot_M7WQ41 [cytoplasm] + H+ [extracellular] + spermidine [cytoplasm] -> H+ [cytoplasm] + spermidine [extracellular] | several | - | RHTO_03793 | -
spermidine transport | 30.7615 prot_M7XLL8 [cytoplasm] + H+ [cytoplasm] + spermidine [extracellular] -> H+ [extracellular] + spermidine [cytoplasm] | several | - | RHTO_04954 | -
spermidine transport (reversible) | 30.7615 prot_M7XLL8 [cytoplasm] + H+ [extracellular] + spermidine [cytoplasm] -> H+ [cytoplasm] + spermidine [extracellular] | several | - | RHTO_04954 | -
spermidine transport | 1.63628 prot_M7XV80 [cytoplasm] + H+ [cytoplasm] + spermidine [extracellular] -> H+ [extracellular] + spermidine [cytoplasm] | several | - | RHTO_06157 | -
spermidine transport (reversible) | 1.63628 prot_M7XV80 [cytoplasm] + H+ [extracellular] + spermidine [cytoplasm] -> H+ [cytoplasm] + spermidine [extracellular] | several | - | RHTO_06157 | -
spermidine transport | 1.4609 prot_M7WSQ5 [cytoplasm] + H+ [cytoplasm] + spermidine [extracellular] -> H+ [extracellular] + spermidine [cytoplasm] | several | - | RHTO_07341 | -
spermidine transport (reversible) | 1.4609 prot_M7WSQ5 [cytoplasm] + H+ [extracellular] + spermidine [cytoplasm] -> H+ [cytoplasm] + spermidine [extracellular] | several | - | RHTO_07341 | -
spermidine transport | 2.35047 prot_M7WRY4 [cytoplasm] + H+ [cytoplasm] + spermidine [extracellular] -> H+ [extracellular] + spermidine [cytoplasm] | several | - | RHTO_07644 | -
spermidine transport (reversible) | 2.35047 prot_M7WRY4 [cytoplasm] + H+ [extracellular] + spermidine [cytoplasm] -> H+ [cytoplasm] + spermidine [extracellular] | several | - | RHTO_07644 | -
spermidine transport | 2.32541 prot_M7WYM4 [cytoplasm] + H+ [cytoplasm] + spermidine [extracellular] -> H+ [extracellular] + spermidine [cytoplasm] | several | - | RHTO_07825 | -
spermidine transport (reversible) | 2.32541 prot_M7WYM4 [cytoplasm] + H+ [extracellular] + spermidine [cytoplasm] -> H+ [cytoplasm] + spermidine [extracellular] | several | - | RHTO_07825 | -
spermidine transport | 0.514134 prot_M7XGP3 [cytoplasm] + H+ [cytoplasm] + spermidine [extracellular] -> H+ [extracellular] + spermidine [cytoplasm] | several | - | RHTO_07915 | -
spermidine transport (reversible) | 0.514134 prot_M7XGP3 [cytoplasm] + H+ [extracellular] + spermidine [cytoplasm] -> H+ [cytoplasm] + spermidine [extracellular] | several | - | RHTO_07915 | -
spermidine transport | 2.59255 prot_M7X7A7 [cytoplasm] + H+ [cytoplasm] + spermidine [extracellular] -> H+ [extracellular] + spermidine [cytoplasm] | several | - | RHTO_00393 | -
spermidine transport (reversible) | 2.59255 prot_M7X7A7 [cytoplasm] + H+ [extracellular] + spermidine [cytoplasm] -> H+ [cytoplasm] + spermidine [extracellular] | several | - | RHTO_00393 | -
spermidine transport | 0.704385 prot_M7X7B2 [cytoplasm] + H+ [cytoplasm] + spermidine [extracellular] -> H+ [extracellular] + spermidine [cytoplasm] | several | - | RHTO_00398 | -
spermidine transport (reversible) | 0.704385 prot_M7X7B2 [cytoplasm] + H+ [extracellular] + spermidine [cytoplasm] -> H+ [cytoplasm] + spermidine [extracellular] | several | - | RHTO_00398 | -
spermidine transport | 21.077 prot_M7Y0I3 [cytoplasm] + H+ [cytoplasm] + spermidine [extracellular] -> H+ [extracellular] + spermidine [cytoplasm] | several | - | RHTO_00516 | -
spermidine transport (reversible) | 21.077 prot_M7Y0I3 [cytoplasm] + H+ [extracellular] + spermidine [cytoplasm] -> H+ [cytoplasm] + spermidine [extracellular] | several | - | RHTO_00516 | -
spermidine transport | 0.62893 prot_M7WWW3 [cytoplasm] + H+ [cytoplasm] + spermidine [extracellular] -> H+ [extracellular] + spermidine [cytoplasm] | several | - | RHTO_01079 | -
spermidine transport (reversible) | 0.62893 prot_M7WWW3 [cytoplasm] + H+ [extracellular] + spermidine [cytoplasm] -> H+ [cytoplasm] + spermidine [extracellular] | several | - | RHTO_01079 | -
spermidine transport | 4.72607 prot_M7WMG2 [cytoplasm] + H+ [cytoplasm] + spermidine [extracellular] -> H+ [extracellular] + spermidine [cytoplasm] | several | - | RHTO_01344 | -
spermidine transport (reversible) | 4.72607 prot_M7WMG2 [cytoplasm] + H+ [extracellular] + spermidine [cytoplasm] -> H+ [cytoplasm] + spermidine [extracellular] | several | - | RHTO_01344 | -
spermidine transport | 0.604723 prot_M7XD37 [cytoplasm] + H+ [cytoplasm] + spermidine [extracellular] -> H+ [extracellular] + spermidine [cytoplasm] | several | - | RHTO_01346 | -
spermidine transport (reversible) | 0.604723 prot_M7XD37 [cytoplasm] + H+ [extracellular] + spermidine [cytoplasm] -> H+ [cytoplasm] + spermidine [extracellular] | several | - | RHTO_01346 | -
spermidine transport | 8.94724 prot_M7XLH5 [cytoplasm] + H+ [cytoplasm] + spermidine [extracellular] -> H+ [extracellular] + spermidine [cytoplasm] | several | - | RHTO_02184 | -
spermidine transport (reversible) | 8.94724 prot_M7XLH5 [cytoplasm] + H+ [extracellular] + spermidine [cytoplasm] -> H+ [cytoplasm] + spermidine [extracellular] | several | - | RHTO_02184 | -
spermidine transport | 1.69617 prot_M7WRR7 [cytoplasm] + H+ [cytoplasm] + spermidine [extracellular] -> H+ [extracellular] + spermidine [cytoplasm] | several | - | RHTO_02350 | -
spermidine transport (reversible) | 1.69617 prot_M7WRR7 [cytoplasm] + H+ [extracellular] + spermidine [cytoplasm] -> H+ [cytoplasm] + spermidine [extracellular] | several | - | RHTO_02350 | -
spermidine transport | 21.077 prot_M7Y0I3 [cytoplasm] + H+ [vacuole] + spermidine [cytoplasm] -> H+ [cytoplasm] + spermidine [vacuole] | several | - | RHTO_00516 | -
spermidine transport (reversible) | 21.077 prot_M7Y0I3 [cytoplasm] + H+ [cytoplasm] + spermidine [vacuole] -> H+ [vacuole] + spermidine [cytoplasm] | several | - | RHTO_00516 | -
spermidine transport | 8.94724 prot_M7XLH5 [cytoplasm] + H+ [vacuole] + spermidine [cytoplasm] -> H+ [cytoplasm] + spermidine [vacuole] | several | - | RHTO_02184 | -
spermidine transport (reversible) | 8.94724 prot_M7XLH5 [cytoplasm] + H+ [cytoplasm] + spermidine [vacuole] -> H+ [vacuole] + spermidine [cytoplasm] | several | - | RHTO_02184 | -
spermidine transport | 1.63628 prot_M7XV80 [cytoplasm] + H+ [vacuole] + spermidine [cytoplasm] -> H+ [cytoplasm] + spermidine [vacuole] | several | - | RHTO_06157 | -
spermidine transport (reversible) | 1.63628 prot_M7XV80 [cytoplasm] + H+ [cytoplasm] + spermidine [vacuole] -> H+ [vacuole] + spermidine [cytoplasm] | several | - | RHTO_06157 | -
spermidine transport | 2.35047 prot_M7WRY4 [cytoplasm] + H+ [vacuole] + spermidine [cytoplasm] -> H+ [cytoplasm] + spermidine [vacuole] | several | - | RHTO_07644 | -
spermidine transport (reversible) | 2.35047 prot_M7WRY4 [cytoplasm] + H+ [cytoplasm] + spermidine [vacuole] -> H+ [vacuole] + spermidine [cytoplasm] | several | - | RHTO_07644 | -
spermine transport | 26.7162 prot_M7Y0I3 [cytoplasm] + H+ [cytoplasm] + spermine [extracellular] -> H+ [extracellular] + spermine [cytoplasm] | several | - | RHTO_00516 | -
spermine transport (reversible) | 26.7162 prot_M7Y0I3 [cytoplasm] + H+ [extracellular] + spermine [cytoplasm] -> H+ [cytoplasm] + spermine [extracellular] | several | - | RHTO_00516 | -
spermine transport | 13.5735 prot_M7XLH5 [cytoplasm] + H+ [cytoplasm] + spermine [extracellular] -> H+ [extracellular] + spermine [cytoplasm] | several | - | RHTO_02184 | -
spermine transport (reversible) | 13.5735 prot_M7XLH5 [cytoplasm] + H+ [extracellular] + spermine [cytoplasm] -> H+ [cytoplasm] + spermine [extracellular] | several | - | RHTO_02184 | -
spermine transport | 1.65018 prot_M7XV80 [cytoplasm] + H+ [cytoplasm] + spermine [extracellular] -> H+ [extracellular] + spermine [cytoplasm] | several | - | RHTO_06157 | -
spermine transport (reversible) | 1.65018 prot_M7XV80 [cytoplasm] + H+ [extracellular] + spermine [cytoplasm] -> H+ [cytoplasm] + spermine [extracellular] | several | - | RHTO_06157 | -
spermine transport | 3.45838 prot_M7WRY4 [cytoplasm] + H+ [cytoplasm] + spermine [extracellular] -> H+ [extracellular] + spermine [cytoplasm] | several | - | RHTO_07644 | -
spermine transport (reversible) | 3.45838 prot_M7WRY4 [cytoplasm] + H+ [extracellular] + spermine [cytoplasm] -> H+ [cytoplasm] + spermine [extracellular] | several | - | RHTO_07644 | -
spermine transport | 26.7162 prot_M7Y0I3 [cytoplasm] + H+ [vacuole] + spermine [cytoplasm] -> H+ [cytoplasm] + spermine [vacuole] | several | - | RHTO_00516 | -
spermine transport (reversible) | 26.7162 prot_M7Y0I3 [cytoplasm] + H+ [cytoplasm] + spermine [vacuole] -> H+ [vacuole] + spermine [cytoplasm] | several | - | RHTO_00516 | -
spermine transport | 13.5735 prot_M7XLH5 [cytoplasm] + H+ [vacuole] + spermine [cytoplasm] -> H+ [cytoplasm] + spermine [vacuole] | several | - | RHTO_02184 | -
spermine transport (reversible) | 13.5735 prot_M7XLH5 [cytoplasm] + H+ [cytoplasm] + spermine [vacuole] -> H+ [vacuole] + spermine [cytoplasm] | several | - | RHTO_02184 | -
spermine transport | 1.65018 prot_M7XV80 [cytoplasm] + H+ [vacuole] + spermine [cytoplasm] -> H+ [cytoplasm] + spermine [vacuole] | several | - | RHTO_06157 | -
spermine transport (reversible) | 1.65018 prot_M7XV80 [cytoplasm] + H+ [cytoplasm] + spermine [vacuole] -> H+ [vacuole] + spermine [cytoplasm] | several | - | RHTO_06157 | -
spermine transport | 3.45838 prot_M7WRY4 [cytoplasm] + H+ [vacuole] + spermine [cytoplasm] -> H+ [cytoplasm] + spermine [vacuole] | several | - | RHTO_07644 | -
spermine transport (reversible) | 3.45838 prot_M7WRY4 [cytoplasm] + H+ [cytoplasm] + spermine [vacuole] -> H+ [vacuole] + spermine [cytoplasm] | several | - | RHTO_07644 | -
succinate transport | 0.131268 prot_M7XDV7 [cytoplasm] + phosphate [mitochondrion] + succinate [cytoplasm] -> phosphate [cytoplasm] + succinate [mitochondrion] | several | - | RHTO_06493 | -
succinate-fumarate transport | 17.4633 prot_M7WW62 [cytoplasm] + fumarate [mitochondrion] + succinate [cytoplasm] -> fumarate [cytoplasm] + succinate [mitochondrion] | several | - | RHTO_05007 | -
formate transport (reversible) | fumarate [cytoplasm] -> fumarate [extracellular] | several | - | - | -
formate transport | fumarate [extracellular] -> fumarate [cytoplasm] | several | - | - | -
taurine transport | taurine [cytoplasm] -> taurine [extracellular] | several | - | - | -
taurine transport (reversible) | taurine [extracellular] -> taurine [cytoplasm] | several | - | - | -
urea transport | 0.103592 prot_M7X6I1 [cytoplasm] + 2 H+ [extracellular] + urea [extracellular] -> 2 H+ [cytoplasm] + urea [cytoplasm] | several | - | RHTO_00113 | -
urea transport (reversible) | 0.103592 prot_M7X6I1 [cytoplasm] + 2 H+ [cytoplasm] + urea [cytoplasm] -> 2 H+ [extracellular] + urea [extracellular] | several | - | RHTO_00113 | -
urea transport | 0.0694341 prot_M7XLL8 [cytoplasm] + 2 H+ [extracellular] + urea [extracellular] -> 2 H+ [cytoplasm] + urea [cytoplasm] | several | - | RHTO_04954 | -
urea transport (reversible) | 0.0694341 prot_M7XLL8 [cytoplasm] + 2 H+ [cytoplasm] + urea [cytoplasm] -> 2 H+ [extracellular] + urea [extracellular] | several | - | RHTO_04954 | -
zymosterol transport | 69.1222 prot_M7XUQ9 [cytoplasm] + zymosterol [extracellular] -> zymosterol [cell envelope] | several | - | RHTO_07037 | -
zymosterol transport (reversible) | 69.1222 prot_M7XUQ9 [cytoplasm] + zymosterol [cell envelope] -> zymosterol [extracellular] | several | - | RHTO_07037 | -
zymosterol transport | zymosterol [cell envelope] -> zymosterol [cytoplasm] | several | - | - | -
zymosterol transport (reversible) | zymosterol [cytoplasm] -> zymosterol [cell envelope] | several | - | - | -
zymosterol transport, cytoplasm-ER membrane | zymosterol [cytoplasm] -> zymosterol [endoplasmic reticulum membrane] | several | - | - | -
zymosterol transport, cytoplasm-ER membrane (reversible) | zymosterol [endoplasmic reticulum membrane] -> zymosterol [cytoplasm] | several | - | - | -
zymosterol transport, ER membrane-lipid particle | zymosterol [endoplasmic reticulum membrane] -> zymosterol [lipid particle] | several | - | - | -
zymosterol transport, ER membrane-lipid particle (reversible) | zymosterol [lipid particle] -> zymosterol [endoplasmic reticulum membrane] | several | - | - | -
(1->3)-beta-D-glucan transport | (1->3)-beta-D-glucan [cell envelope] -> (1->3)-beta-D-glucan [cytoplasm] | several | - | - | -
(1->3)-beta-D-glucan transport (reversible) | (1->3)-beta-D-glucan [cytoplasm] -> (1->3)-beta-D-glucan [cell envelope] | several | - | - | -
1D-myo-inositol 1,3,4,5,6-pentakisphosphate diffusion | myo-inositol 1,3,4,5,6-pentakisphosphate [cytoplasm] -> myo-inositol 1,3,4,5,6-pentakisphosphate [nucleus] | several | - | - | -
1D-myo-inositol 1,3,4,5,6-pentakisphosphate diffusion (reversible) | myo-inositol 1,3,4,5,6-pentakisphosphate [nucleus] -> myo-inositol 1,3,4,5,6-pentakisphosphate [cytoplasm] | several | - | - | -
1D-myo-inositol 1-phosphate transport | 1D-myo-inositol 1-phosphate [endoplasmic reticulum] -> 1D-myo-inositol 1-phosphate [cytoplasm] | several | - | - | -
1D-myo-inositol 1-phosphate transport (reversible) | 1D-myo-inositol 1-phosphate [cytoplasm] -> 1D-myo-inositol 1-phosphate [endoplasmic reticulum] | several | - | - | -
2-dehydro-3-deoxy-D-arabino-heptonate7-phohsphate transport | 7-phospho-2-dehydro-3-deoxy-D-arabino-heptonic acid [cytoplasm] -> 7-phospho-2-dehydro-3-deoxy-D-arabino-heptonic acid [mitochondrion] | several | - | - | -
2-dehydro-3-deoxy-D-arabino-heptonate7-phohsphate transport (reversible) | 7-phospho-2-dehydro-3-deoxy-D-arabino-heptonic acid [mitochondrion] -> 7-phospho-2-dehydro-3-deoxy-D-arabino-heptonic acid [cytoplasm] | several | - | - | -
2-dehydropantoate transport | 2-dehydropantoate [cytoplasm] -> 2-dehydropantoate [mitochondrion] | several | - | - | -
2-dehydropantoate transport (reversible) | 2-dehydropantoate [mitochondrion] -> 2-dehydropantoate [cytoplasm] | several | - | - | -
2-isopropylmalate transport | 2-isopropylmalate [cytoplasm] -> 2-isopropylmalate [extracellular] | several | - | - | -
2-isopropylmalate transport (reversible) | 2-isopropylmalate [extracellular] -> 2-isopropylmalate [cytoplasm] | several | - | - | -
2-isopropylmalate transport | 2-isopropylmalate [cytoplasm] -> 2-isopropylmalate [mitochondrion] | several | - | - | -
2-isopropylmalate transport (reversible) | 2-isopropylmalate [mitochondrion] -> 2-isopropylmalate [cytoplasm] | several | - | - | -
2-methyl-1-butanol transport | 2-methylbutanol [cytoplasm] -> 2-methylbutanol [extracellular] | several | - | - | -
2-methyl-1-butanol transport (reversible) | 2-methylbutanol [extracellular] -> 2-methylbutanol [cytoplasm] | several | - | - | -
2-methyl-1-butanol transport | 2-methylbutanol [cytoplasm] -> 2-methylbutanol [mitochondrion] | several | - | - | -
2-methyl-1-butanol transport (reversible) | 2-methylbutanol [mitochondrion] -> 2-methylbutanol [cytoplasm] | several | - | - | -
2-methylbutanal transport | 2-methylbutanal [cytoplasm] -> 2-methylbutanal [extracellular] | several | - | - | -
2-methylbutanal transport (reversible) | 2-methylbutanal [extracellular] -> 2-methylbutanal [cytoplasm] | several | - | - | -
2-methylbutanal transport | 2-methylbutanal [cytoplasm] -> 2-methylbutanal [mitochondrion] | several | - | - | -
2-methylbutanal transport (reversible) | 2-methylbutanal [mitochondrion] -> 2-methylbutanal [cytoplasm] | several | - | - | -
2-methylpropanal transport | isobutyraldehyde [cytoplasm] -> isobutyraldehyde [extracellular] | several | - | - | -
2-methylpropanal transport (reversible) | isobutyraldehyde [extracellular] -> isobutyraldehyde [cytoplasm] | several | - | - | -
2-methylpropanal transport | isobutyraldehyde [cytoplasm] -> isobutyraldehyde [mitochondrion] | several | - | - | -
2-methylpropanal transport (reversible) | isobutyraldehyde [mitochondrion] -> isobutyraldehyde [cytoplasm] | several | - | - | -
2-oxobutanoate transporter | 2-oxobutanoate [cytoplasm] -> 2-oxobutanoate [mitochondrion] | several | - | - | -
2-oxobutanoate transporter (reversible) | 2-oxobutanoate [mitochondrion] -> 2-oxobutanoate [cytoplasm] | several | - | - | -
2-phenylethanol transport | 2-phenylethanol [extracellular] -> 2-phenylethanol [cytoplasm] | several | - | - | -
2-phenylethanol transport (reversible) | 2-phenylethanol [cytoplasm] -> 2-phenylethanol [extracellular] | several | - | - | -
2-phenylethanol transport (reversible) | 2-phenylethanol [cytoplasm] -> 2-phenylethanol [mitochondrion] | several | - | - | -
2-phenylethanol transport | 2-phenylethanol [mitochondrion] -> 2-phenylethanol [cytoplasm] | several | - | - | -
3-carboxy-4-methyl-2-oxopentanoate transport | (2S)-2-isopropyl-3-oxosuccinate [cytoplasm] -> (2S)-2-isopropyl-3-oxosuccinate [mitochondrion] | several | - | - | -
3-carboxy-4-methyl-2-oxopentanoate transport (reversible) | (2S)-2-isopropyl-3-oxosuccinate [mitochondrion] -> (2S)-2-isopropyl-3-oxosuccinate [cytoplasm] | several | - | - | -
3-methyl-2-oxopentanoate transport | (S)-3-methyl-2-oxopentanoate [cytoplasm] -> (S)-3-methyl-2-oxopentanoate [mitochondrion] | several | - | - | -
3-methyl-2-oxopentanoate transport (reversible) | (S)-3-methyl-2-oxopentanoate [mitochondrion] -> (S)-3-methyl-2-oxopentanoate [cytoplasm] | several | - | - | -
3-methyl-oxopentanoate trasport (reversible) | (S)-3-methyl-2-oxopentanoate [cytoplasm] -> (S)-3-methyl-2-oxopentanoate [extracellular] | several | - | - | -
3-methyl-oxopentanoate trasport | (S)-3-methyl-2-oxopentanoate [extracellular] -> (S)-3-methyl-2-oxopentanoate [cytoplasm] | several | - | - | -
3-methylbutanal transport | 3-methylbutanal [cytoplasm] -> 3-methylbutanal [extracellular] | several | - | - | -
3-methylbutanal transport (reversible) | 3-methylbutanal [extracellular] -> 3-methylbutanal [cytoplasm] | several | - | - | -
3-methylbutanal transport | 3-methylbutanal [cytoplasm] -> 3-methylbutanal [mitochondrion] | several | - | - | -
3-methylbutanal transport (reversible) | 3-methylbutanal [mitochondrion] -> 3-methylbutanal [cytoplasm] | several | - | - | -
3-octaprenyl-4-hydroxybenzoate transport | 3-hexaprenyl-4-hydroxybenzoic acid [cytoplasm] -> 3-hexaprenyl-4-hydroxybenzoic acid [mitochondrion] | several | - | - | -
3-octaprenyl-4-hydroxybenzoate transport (reversible) | 3-hexaprenyl-4-hydroxybenzoic acid [mitochondrion] -> 3-hexaprenyl-4-hydroxybenzoic acid [cytoplasm] | several | - | - | -
4-aminobenzoate transport | 4-aminobenzoate [cytoplasm] -> 4-aminobenzoate [extracellular] | several | - | - | -
4-aminobenzoate transport (reversible) | 4-aminobenzoate [extracellular] -> 4-aminobenzoate [cytoplasm] | several | - | - | -
4-aminobenzoate transport | 4-aminobenzoate [cytoplasm] -> 4-aminobenzoate [mitochondrion] | several | - | - | -
4-aminobenzoate transport (reversible) | 4-aminobenzoate [mitochondrion] -> 4-aminobenzoate [cytoplasm] | several | - | - | -
4-hydroxy-2-oxoglutarate transport | 4-hydroxy-2-oxoglutarate [cytoplasm] -> 4-hydroxy-2-oxoglutarate [mitochondrion] | several | - | - | -
4-hydroxy-2-oxoglutarate transport (reversible) | 4-hydroxy-2-oxoglutarate [mitochondrion] -> 4-hydroxy-2-oxoglutarate [cytoplasm] | several | - | - | -
4-hydroxy-2-oxoglutarate transport | 4-hydroxy-2-oxoglutarate [cytoplasm] -> 4-hydroxy-2-oxoglutarate [peroxisome] | several | - | - | -
4-hydroxy-2-oxoglutarate transport (reversible) | 4-hydroxy-2-oxoglutarate [peroxisome] -> 4-hydroxy-2-oxoglutarate [cytoplasm] | several | - | - | -
4-hydroxybenzoate transport | 4-hydroxybenzoate [cytoplasm] -> 4-hydroxybenzoate [mitochondrion] | several | - | - | -
4-hydroxybenzoate transport (reversible) | 4-hydroxybenzoate [mitochondrion] -> 4-hydroxybenzoate [cytoplasm] | several | - | - | -
7,8-diaminononanoate transport | 7,8-diaminononanoate [extracellular] -> 7,8-diaminononanoate [cytoplasm] | several | - | - | -
7,8-diaminononanoate transport (reversible) | 7,8-diaminononanoate [cytoplasm] -> 7,8-diaminononanoate [extracellular] | several | - | - | -
acetaldehyde transport | acetaldehyde [mitochondrion] -> acetaldehyde [cytoplasm] | several | - | - | -
acetaldehyde transport (reversible) | acetaldehyde [cytoplasm] -> acetaldehyde [mitochondrion] | several | - | - | -
acetaldehyde transport (reversible) | acetaldehyde [cytoplasm] -> acetaldehyde [extracellular] | several | - | - | -
acetaldehyde transport | acetaldehyde [extracellular] -> acetaldehyde [cytoplasm] | several | - | - | -
acetyl-CoA transport | acetyl-CoA [cytoplasm] -> acetyl-CoA [nucleus] | several | - | - | -
acetyl-CoA transport (reversible) | acetyl-CoA [nucleus] -> acetyl-CoA [cytoplasm] | several | - | - | -
adenosine 3',5'-bisphosphate transport | adenosine 3',5'-bismonophosphate [cytoplasm] -> adenosine 3',5'-bismonophosphate [mitochondrion] | several | - | - | -